D-Arginine and D-ornithine metabolism in Mycobacterium leprae (strain TN)
Subsystem of Path2Models BMID000000142004, a genome-scale metabolic model of Mycobacterium leprae (strain TN). It holds 3 reactions and 1 gene.
The model assigns no subsystems; reactions are grouped by the KEGG pathway of their KEGG reaction, so a group may be only a fragment of its pathway. Arrows are two-way because the pipeline did not curate directions.

1. D-Ornithine:oxygen oxidoreductase (deaminating), EC 1.4.3.3
   NH4(+) + 5-amino-2-oxopentanoic acid zwitterion + hydrogen peroxide ⇌ D-ornithinium(1+) + H2O + dioxygen  (intracellular)
   Genes: ML2011

2. D-Arginine:oxygen oxidoreductase (deaminating), EC 1.4.3.3
   D-argininium(1+) + H2O + dioxygen ⇌ 5-guanidino-2-oxopentanoate + NH4(+) + hydrogen peroxide  (intracellular)
   Genes: ML2011

3. D-Ornithine:2-oxoglutarate aminotransferase, EC 2.6.1.21
   D-ornithinium(1+) + a 2-oxocarboxylate ⇌ 5-amino-2-oxopentanoic acid zwitterion + a D-amino acid  (intracellular)
   Genes: ML2011